iFX1469 (FengxuSysbio/Mech-GEM): Membrane transport (part 1 of 2)
Organism: an organism or community that the file does not name
192 reactions and 225 genes.

1. 1,4-alpha-D-glucan transport via ABC system
   1,4-alpha-D-glucan [extracellular] + ATP [cytoplasm] + H2O [cytoplasm] => 1,4-alpha-D-glucan [cytoplasm] + ADP [cytoplasm] + H+ [cytoplasm] + Phosphate [cytoplasm]
   Genes: malG and malF and malE and (GA0070618_0989 or GA0070618_1474 or GA0070618_2552 or GA0070618_3653 or GA0070618_4216 or GA0070618_4652 or GA0070618_6029)
   Note: Included by getModelFromHomology

2. 2-(hydroxymethyl)phenol transport in/out via proton symport
   2-(Hydroxymethyl)phenol [extracellular] + H+ [extracellular] <=> 2-(Hydroxymethyl)phenol [cytoplasm] + H+ [cytoplasm]
   Note: Transport reactions without gene associations to test for growth in draft model

3. 5-Methylthio-D-ribose transport via proton symport
   5-Methylthio-D-ribose [cytoplasm] + H+ [cytoplasm] => 5-Methylthio-D-ribose [extracellular] + H+ [extracellular]
   Note: Transport reactions without gene associations to test for growth in draft model

4. D-arabinitol transport via ABC system
   D-Arabinitol [extracellular] + ATP [cytoplasm] + H2O [cytoplasm] => D-Arabinitol [cytoplasm] + ADP [cytoplasm] + H+ [cytoplasm] + Phosphate [cytoplasm]
   Genes: GA0070618_3075 and (GA0070618_0989 or GA0070618_1474 or GA0070618_2552 or GA0070618_3653 or GA0070618_4216 or GA0070618_4652 or GA0070618_6029)
   Note: Included by getModelFromHomology

5. N-acetylcysteine transport
   N-Acetyl-L-Cysteine [cytoplasm] <=> N-Acetyl-L-Cysteine [extracellular]
   Note: Transport reactions without gene associations to test for growth in draft model

6. Actinorhodin transport via ABC system
   Actinorhodin [cytoplasm] + ATP [cytoplasm] + H2O [cytoplasm] => Actinorhodin [extracellular] + ADP [cytoplasm] + H+ [cytoplasm] + Phosphate [cytoplasm]
   Genes: GA0070618_1159 or GA0070618_2265 or GA0070618_2984 or GA0070618_3938 or GA0070618_4094 or GA0070618_5115 or GA0070618_5116
   Note: Included by getModelFromHomology

7. actinorhodin transport via facilitated transport
   Actinorhodin [cytoplasm] + 2 NAD+ [cytoplasm] => gamma-actinorhodin [extracellular] + 2 NADH [cytoplasm]
   Genes: (GA0070618_3177 and actII-2) or (GA0070618_4030 and actII-2) or (GA0070618_0499 and actII-2)
   Note: Included by getModelFromHomology

8. acetate transport via proton symport
   Acetate [extracellular] + H+ [extracellular] <=> Acetate [cytoplasm] + H+ [cytoplasm]
   Note: Transport reactions without gene associations to test for growth in draft model

9. Na+/Acetate symport
   Acetate [extracellular] + Sodium [extracellular] => Acetate [cytoplasm] + Sodium [cytoplasm]
   Genes: GA0070618_2068
   Note: Included by getModelFromHomology

10. adenine transport via proton symport (reversible)
   Adenine [extracellular] + H+ [extracellular] <=> Adenine [cytoplasm] + H+ [cytoplasm]
   Genes: GA0070618_1499
   Note: Included by getModelFromHomology

11. adenosine transport in via proton symport, reversible
   Adenosine [extracellular] + H+ [extracellular] <=> Adenosine [cytoplasm] + H+ [cytoplasm]
   Note: Transport reactions without gene associations to test for growth in draft model

12. 2-oxoglutarate reversible transport via symport
   2-Oxoglutarate [extracellular] + H+ [extracellular] <=> 2-Oxoglutarate [cytoplasm] + H+ [cytoplasm]
   Genes: GA0070618_2377 or GA0070618_3096
   Note: Included by getModelFromHomology

13. D-alanyl-D-alanine (DalaDala) transport via ABC system
   D-Alanyl-D-alanine [extracellular] + ATP [cytoplasm] + H2O [cytoplasm] => ADP [cytoplasm] + D-Alanyl-D-alanine [cytoplasm] + H+ [cytoplasm] + Phosphate [cytoplasm]
   Genes: ((GA0070618_2373 or GA0070618_2374 or GA0070618_2958 or GA0070618_2959 or GA0070618_3019 or GA0070618_3020 or GA0070618_3558 or GA0070618_3559 or GA0070618_4374 or GA0070618_4738 or GA0070618_5599 or GA0070618_0685 or GA0070618_0686) and GA0070618_3021 and GA0070618_3022 and GA0070618_6110 and bldKB) or ((GA0070618_2373 or GA0070618_2374 or GA0070618_2958 or GA0070618_2959 or GA0070618_3019 or GA0070618_3020 or GA0070618_3558 or GA0070618_4374 or GA0070618_4738 or GA0070618_5310 or GA0070618_5598 or GA0070618_5599 or GA0070618_5748 or GA0070618_0685 or GA0070618_0686) and (GA0070618_2374 or GA0070618_2958 or GA0070618_2959 or GA0070618_3019 or GA0070618_3020 or GA0070618_3558 or GA0070618_3559 or GA0070618_4374 or GA0070618_4738 or GA0070618_5310 or GA0070618_5598 or GA0070618_5599 or GA0070618_0685 or GA0070618_0686) and GA0070618_2956 and GA0070618_2957) or ((GA0070618_2374 or GA0070618_2959 or GA0070618_3020 or GA0070618_3558 or GA0070618_3559 or GA0070618_4738 or GA0070618_5598 or GA0070618_0685) and (GA0070618_2373 or GA0070618_2374 or GA0070618_2958 or GA0070618_2959 or GA0070618_3019 or GA0070618_3020 or GA0070618_3558 or GA0070618_3559 or GA0070618_4738 or GA0070618_5598 or GA0070618_5599 or GA0070618_0685 or GA0070618_0686) and GA0070618_4734 and GA0070618_4373)
   Note: Included by getModelFromHomology

14. L-alanine transport via ABC system
   L-Alanine [extracellular] + ATP [cytoplasm] + H2O [cytoplasm] => ADP [cytoplasm] + L-Alanine [cytoplasm] + H+ [cytoplasm] + Phosphate [cytoplasm]
   Genes: ((GA0070618_4003 or GA0070618_4426 or GA0070618_5037 or GA0070618_6490) and GA0070618_4004 and GA0070618_0401 and GA0070618_4001 and GA0070618_0400) or ((GA0070618_4003 or GA0070618_4426) and (GA0070618_2760 or GA0070618_4004 or GA0070618_4427 or GA0070618_4804 or GA0070618_5038) and GA0070618_4001) or ((GA0070618_2759 or GA0070618_4003) and (GA0070618_4004 or GA0070618_4804 or GA0070618_5038))
   Note: Included by getModelFromHomology

15. L-alanine reversible transport via proton symport
   L-Alanine [extracellular] + H+ [extracellular] <=> L-Alanine [cytoplasm] + H+ [cytoplasm]
   Genes: GA0070618_0020
   Note: Added via addRxnsGenesMets()

16. L-alanine transport in via sodium symport
   L-Alanine [extracellular] + Sodium [extracellular] => L-Alanine [cytoplasm] + Sodium [cytoplasm]
   Genes: GA0070618_3956
   Note: Added via addRxnsGenesMets()

17. anthranilate transport via facilitated diffusion
   Anthranilate [cytoplasm] => anthranilate [extracellular]
   Note: Added via addRxnsGenesMets()

18. L-arabinose transport via ABC system, EC 3.6.3.17
   L-Arabinose [extracellular] + ATP [cytoplasm] + H2O [cytoplasm] => ADP [cytoplasm] + L-Arabinose [cytoplasm] + H+ [cytoplasm] + Phosphate [cytoplasm]
   Genes: GA0070618_3533 or GA0070618_4234 or GA0070618_4617 or ((GA0070618_3533 or GA0070618_4153 or GA0070618_4234 or GA0070618_4617 or GA0070618_5791) and GA0070618_3534 and GA0070618_3535)
   Note: Included by getModelFromHomology

19. L-arabinose transport via proton symport
   L-Arabinose [extracellular] + H+ [extracellular] <=> L-Arabinose [cytoplasm] + H+ [cytoplasm]
   Genes: GA0070618_3533 or GA0070618_4153 or GA0070618_4234 or GA0070618_4617 or GA0070618_5791
   Note: Included by getModelFromHomology

20. L-asparagine reversible transport via proton symport
   L-Asparagine [extracellular] + H+ [extracellular] <=> L-Asparagine [cytoplasm] + H+ [cytoplasm]
   Genes: ansP
   Note: Added via addRxnsGenesMets()

21. arsenite efflux via ATP hydrolysis
   arsenite [cytoplasm] + ATP [cytoplasm] + H2O [cytoplasm] => ADP [cytoplasm] + arsenite [extracellular] + H+ [cytoplasm] + Phosphate [cytoplasm]
   Genes: (GA0070618_1768 and GA0070618_0463) or (GA0070618_1768 and GA0070618_2412) or (GA0070618_1768 and GA0070618_2411)
   Note: Included by getModelFromHomology

22. L-aspartate transport via ABC system, EC 3.6.3.21
   L-Aspartate [extracellular] + ATP [cytoplasm] + H2O [cytoplasm] => ADP [cytoplasm] + L-Aspartate [cytoplasm] + H+ [cytoplasm] + Phosphate [cytoplasm]
   Genes: (GA0070618_4007 or GA0070618_0398 or GA0070618_4572 or GA0070618_4694 or GA0070618_5932 or GA0070618_6323) and GA0070618_0401 and gluC and GA0070618_0399
   Note: Included by getModelFromHomology

23. L-aspartate transport in via proton symport
   L-Aspartate [extracellular] + H+ [extracellular] => L-Aspartate [cytoplasm] + H+ [cytoplasm]
   Genes: GA0070618_0487
   Note: Included by getModelFromHomology

24. (R)-3-Hydroxybutanoate transport via proton symport
   (R)-3-Hydroxybutanoate [extracellular] + H+ [extracellular] <=> (R)-3-Hydroxybutanoate [cytoplasm] + H+ [cytoplasm]
   Note: Transport reactions without gene associations to test for growth in draft model

25. Biotin transport via proton symport
   Biotin [extracellular] + H+ [extracellular] => Biotin [cytoplasm] + H+ [cytoplasm]
   Note: Transport reactions without gene associations to test for growth in draft model

26. Catechol transport via facilitated diffusion
   CATECHOL [extracellular] <=> CATECHOL [cytoplasm]
   Genes: GA0070618_5435
   Note: Included by getModelFromHomology

27. Cobinamide transport via ABC system (uptake), EC 3.6.3.33
   ATP [cytoplasm] + Cobinamide [extracellular] + H2O [cytoplasm] => ADP [cytoplasm] + Cobinamide [cytoplasm] + H+ [cytoplasm] + Phosphate [cytoplasm]
   Genes: GA0070618_1645 or GA0070618_4852 or GA0070618_0918
   Note: Included by getModelFromHomology

28. Cob(1)alamin transport via ABC system, EC 3.6.3.33
   ATP [cytoplasm] + Cob(I)alamin [extracellular] + H2O [cytoplasm] => ADP [cytoplasm] + Cob(I)alamin [cytoplasm] + H+ [cytoplasm] + Phosphate [cytoplasm]
   Genes: GA0070618_1645 or GA0070618_4852 or GA0070618_0918
   Note: Included by getModelFromHomology

29. calcium-dependent antibiotics 2b transport via ABC system
   ATP [cytoplasm] + calcium-dependent antibiotics 2b [cytoplasm] + H2O [cytoplasm] => ADP [cytoplasm] + calcium-dependent antibiotics 2b [extracellular] + H+ [cytoplasm] + Phosphate [cytoplasm]
   Genes: (GA0070618_5286 and (GA0070618_3126 or GA0070618_4394 or GA0070618_0823)) or GA0070618_6155
   Note: Included by getModelFromHomology

30. CDA efflux via diffusion
   calcium-dependent antibiotics 2b [cytoplasm] => calcium-dependent antibiotics 2b [extracellular]
   Note: Transport reactions without gene associations to test for growth in draft model

31. Cellulose degradation (extracellular)
   Cellulose (chain length 500 glc_D assumed) [extracellular] + 499 H2O [cytoplasm] => 250 Cellobiose [extracellular]
   Genes: GA0070618_3270
   Note: Included by getModelFromHomology

32. cellobiose transport via ABC system
   ATP [cytoplasm] + Cellobiose [extracellular] + H2O [cytoplasm] => ADP [cytoplasm] + Cellobiose [cytoplasm] + H+ [cytoplasm] + Phosphate [cytoplasm]
   Note: Included by getModelFromHomology

33. choline transport via ABC system
   ATP [cytoplasm] + Choline [extracellular] + H2O [cytoplasm] => ADP [cytoplasm] + Choline [cytoplasm] + H+ [cytoplasm] + Phosphate [cytoplasm]
   Genes: GA0070618_2468 or GA0070618_3653 or GA0070618_4652
   Note: Included by getModelFromHomology

34. choline transport via proton symport
   Choline [extracellular] + H+ [extracellular] => Choline [cytoplasm] + H+ [cytoplasm]
   Genes: GA0070618_3525
   Note: Included by getModelFromHomology

35. citrulline transport via facilitated diffusion
   L-Citrulline [cytoplasm] <=> citrulline [extracellular]
   Note: Added via addRxnsGenesMets()

36. citrate transport out via proton antiport
   Citrate [cytoplasm] + H+ [extracellular] => Citrate [extracellular] + H+ [cytoplasm]
   Note: Transport reactions without gene associations to test for growth in draft model

37. CO2 transporter via diffusion
   CO2 [extracellular] <=> CO2 [cytoplasm]

38. Putative transmembrane efflux protein CpkF
   6-(3-(prop-1-en-1-yl)-[2,2-bioxiran]-3-yl)-2,3-dihydropyridine [cytoplasm] => 6-(3-(prop-1-en-1-yl)-[2,2-bioxiran]-3-yl)-2,3-dihydropyridine [extracellular]
   Genes: GA0070618_4719 or GA0070618_6257
   Note: Included by getModelFromHomology

39. cytosine transport in via proton symport
   Cytosine [extracellular] + H+ [extracellular] => Cytosine [cytoplasm] + H+ [cytoplasm]

40. cytosine transport in via proton symport, reversible
   Cytosine [extracellular] + H+ [extracellular] <=> Cytosine [cytoplasm] + H+ [cytoplasm]

41. cytidine transport in via proton symport, reversible
   Cytidine [extracellular] + H+ [extracellular] <=> Cytidine [cytoplasm] + H+ [cytoplasm]
   Note: Transport reactions without gene associations to test for growth in draft model

42. cyanate transport via facilitated diffusion
   cyanate [extracellular] <=> cyanate [cytoplasm]
   Genes: GA0070618_1691
   Note: Included by getModelFromHomology

43. deoxyadenosine transport in via proton symport
   Deoxyadenosine [extracellular] + H+ [extracellular] => Deoxyadenosine [cytoplasm] + H+ [cytoplasm]
   Note: Transport reactions without gene associations to test for growth in draft model

44. D-alanine transport in via proton symport
   D-Alanine [extracellular] + H+ [extracellular] => D-Alanine [cytoplasm] + H+ [cytoplasm]
   Genes: GA0070618_0020
   Note: Added via addRxnsGenesMets()

45. M-diaminopimelic acid ABC transport
   meso-2,6-Diaminoheptanedioate [extracellular] + ATP [cytoplasm] + H2O [cytoplasm] => meso-2,6-Diaminoheptanedioate [cytoplasm] + ADP [cytoplasm] + H+ [cytoplasm] + Phosphate [cytoplasm]
   Note: Transport reactions without gene associations to test for growth in draft model

46. D-arabinose transport via ABC system
   DARABINOSE [extracellular] + ATP [cytoplasm] + H2O [cytoplasm] => ADP [cytoplasm] + DARABINOSE [cytoplasm] + H+ [cytoplasm] + Phosphate [cytoplasm]
   Genes: (GA0070618_5980 and GA0070618_3075) or (GA0070618_5981 and GA0070618_3075)
   Note: Included by getModelFromHomology

47. deoxycytidine transport in via proton symport
   Deoxycytidine [extracellular] + H+ [extracellular] => Deoxycytidine [cytoplasm] + H+ [cytoplasm]
   Note: Transport reactions without gene associations to test for growth in draft model

48. 2-dehydro-3-deoxy-D-gluconate transport via proton symport, reversible
   2-Dehydro-3-deoxy-D-gluconate [extracellular] + H+ [extracellular] <=> 2-Dehydro-3-deoxy-D-gluconate [cytoplasm] + H+ [cytoplasm]
   Note: Transport reactions without gene associations to test for growth in draft model

49. 2-oxoethylphosphonate transport via ABC system
   ATP [cytoplasm] + 2-oxoethylphosphonate [extracellular] + H2O [cytoplasm] => ADP [cytoplasm] + 2-oxoethylphosphonate [cytoplasm] + H+ [cytoplasm] + Phosphate [cytoplasm]
   Genes: GA0070618_1429 or GA0070618_3604 or GA0070618_4793 or GA0070618_5329 or GA0070618_5340
   Note: Included by getModelFromHomology

50. deoxyguanosine transport in via proton symport
   Deoxyguanosine [extracellular] + H+ [extracellular] => Deoxyguanosine [cytoplasm] + H+ [cytoplasm]
   Note: Transport reactions without gene associations to test for growth in draft model

51. Dihydroxyacetone transport via facilitated diffusion
   Dihydroxyacetone [extracellular] <=> Dihydroxyacetone [cytoplasm]
   Note: Transport reactions without gene associations to test for growth in draft model

52. deoxyinosine transport in via proton symport
   Deoxyinosine [extracellular] + H+ [extracellular] => Deoxyinosine [cytoplasm] + H+ [cytoplasm]
   Note: Transport reactions without gene associations to test for growth in draft model

53. deoxyribose transport via diffusion
   Deoxyribose [extracellular] <=> Deoxyribose [cytoplasm]
   Note: Transport reactions without gene associations to test for growth in draft model

54. D-serine transport via proton symport
   H+ [extracellular] + D-serine [extracellular] <=> H+ [cytoplasm] + D-serine [cytoplasm]
   Note: Transport reactions without gene associations to test for growth in draft model

55. deoxyuridine transport in via proton symport
   Deoxyuridine [extracellular] + H+ [extracellular] => Deoxyuridine [cytoplasm] + H+ [cytoplasm]
   Note: Transport reactions without gene associations to test for growth in draft model

56. enterobactin transport via facilitated diffusion
   enterobactin [cytoplasm] <=> enterobactin [extracellular]
   Genes: (GA0070618_1497 and GA0070618_1528) or (GA0070618_1497 and GA0070618_1489)
   Note: Included by getModelFromHomology

57. enterobactin exporter EntS
   enterobactin [cytoplasm] => enterobactin [extracellular]
   Genes: GA0070618_1528
   Note: Included by getModelFromHomology

58. epimelibiose transport in via symport
   Epimelibiose [extracellular] + H+ [extracellular] => Epimelibiose [cytoplasm] + H+ [cytoplasm]
   Note: Transport reactions without gene associations to test for growth in draft model

59. ethanolamine transport in via proton symport
   Ethanolamine [extracellular] + H+ [extracellular] => Ethanolamine [cytoplasm] + H+ [cytoplasm]
   Note: Transport reactions without gene associations to test for growth in draft model

60. Transport of ferric-enterobactin complex
   ATP [cytoplasm] + Fe-enerobactin [extracellular] + H2O [cytoplasm] => ADP [cytoplasm] + Fe-enerobactin [cytoplasm] + H+ [cytoplasm] + Phosphate [cytoplasm]
   Genes: GA0070618_5328
   Note: Included by getModelFromHomology

61. desferrioxamine B secretion
   Ferrioxamine B (unloaded) [cytoplasm] + H+ [extracellular] => Ferrioxamine B (unloaded) [extracellular] + H+ [cytoplasm]
   Note: Transport reactions without gene associations to test for growth in draft model

62. ferrioxamine B transport via ABC system
   ATP [cytoplasm] + Ferrioxamine B [extracellular] + H2O [cytoplasm] => ADP [cytoplasm] + Ferrioxamine B [cytoplasm] + H+ [cytoplasm] + Phosphate [cytoplasm]
   Genes: GA0070618_1431 and GA0070618_1430 and (GA0070618_1429 or GA0070618_3604 or GA0070618_4793 or GA0070618_5329)
   Note: Included by getModelFromHomology

63. desferrioxamine E secretion
   Ferrioxamine E (unloaded) [cytoplasm] + H+ [extracellular] => Ferrioxamine E (unloaded) [extracellular] + H+ [cytoplasm]
   Note: Transport reactions without gene associations to test for growth in draft model

64. formate transport via diffusion
   Formate [cytoplasm] => Formate [extracellular]
   Note: Included from gap-filling with RAVEN

65. D-fructose transport via PEP:Pyr PTS
   D-Fructose [extracellular] + Phosphoenolpyruvate [cytoplasm] => D-Fructose 1-phosphate [cytoplasm] + Pyruvate [cytoplasm]

66. pyruvate reversible transport via proton symport
   H+ [extracellular] + Pyruvate [extracellular] <=> H+ [cytoplasm] + Pyruvate [cytoplasm]
   Note: Transport reactions without gene associations to test for growth in draft model

67. 1-alpha-D-Galactosyl-myo-inositol transport in via symport
   1-alpha-D-Galactosyl-myo-inositol [extracellular] + H+ [extracellular] => 1-alpha-D-Galactosyl-myo-inositol [cytoplasm] + H+ [cytoplasm]
   Note: Transport reactions without gene associations to test for growth in draft model

68. D-galactose transport in via proton symport
   D-Galactose [extracellular] + H+ [extracellular] => D-Galactose [cytoplasm] + H+ [cytoplasm]
   Note: Transport reactions without gene associations to test for growth in draft model

69. galactosylglycerol transport in via symport
   Galactosylglycerol [extracellular] + H+ [extracellular] => Galactosylglycerol [cytoplasm] + H+ [cytoplasm]
   Note: Transport reactions without gene associations to test for growth in draft model

70. glucose transport via PEP:PTS, EC 2.7.1.69
   D-Glucose [extracellular] + Phosphoenolpyruvate [cytoplasm] => D-Glucose 6-phosphate [cytoplasm] + Pyruvate [cytoplasm]
   Genes: malX and GA0070618_4482 and nagE2
   Note: Added via addRxnsGenesMets()

71. D-glucose transport in via proton symport
   D-Glucose [extracellular] + H+ [extracellular] => D-Glucose [cytoplasm] + H+ [cytoplasm]
   Genes: GA0070618_0179 or GA0070618_6449 or GA0070618_6485
   Note: Included by getModelFromHomology

72. L-glutamine transport via ABC system, EC 3.6.3.21
   ATP [cytoplasm] + L-Glutamine [extracellular] + H2O [cytoplasm] => ADP [cytoplasm] + L-Glutamine [cytoplasm] + H+ [cytoplasm] + Phosphate [cytoplasm]
   Genes: (GA0070618_4007 or GA0070618_0398 or GA0070618_4572 or GA0070618_4694 or GA0070618_5089 or GA0070618_5932 or GA0070618_6323) and (GA0070618_4006 or GA0070618_5933) and atrA
   Note: Included by getModelFromHomology

73. L-glutamate transport via ABC system, EC 3.6.3.21
   ATP [cytoplasm] + L-Glutamate [extracellular] + H2O [cytoplasm] => ADP [cytoplasm] + L-Glutamate [cytoplasm] + H+ [cytoplasm] + Phosphate [cytoplasm]
   Genes: (GA0070618_4007 or GA0070618_0398 or GA0070618_4572 or GA0070618_4694 or GA0070618_5932 or GA0070618_6323) and GA0070618_0401 and gluC and GA0070618_0399
   Note: Included by getModelFromHomology

74. L-glutamate transport via proton symport, reversible
   L-Glutamate [extracellular] + H+ [extracellular] <=> L-Glutamate [cytoplasm] + H+ [cytoplasm]
   Genes: (GA0070618_3370 and GA0070618_3370 and GA0070618_0487) or (GA0070618_6523 and GA0070618_3370 and GA0070618_0487)
   Note: Included by getModelFromHomology

75. Glutamate transport via sodium symport
   L-Glutamate [extracellular] + Sodium [extracellular] => L-Glutamate [cytoplasm] + Sodium [cytoplasm]
   Note: Transport reactions without gene associations to test for growth in draft model

76. Glycine betaine transport via ABC system
   ATP [cytoplasm] + Glycine betaine [extracellular] + H2O [cytoplasm] => ADP [cytoplasm] + Glycine betaine [cytoplasm] + H+ [cytoplasm] + Phosphate [cytoplasm]
   Genes: GA0070618_2468 or GA0070618_3653 or GA0070618_4652
   Note: Included by getModelFromHomology

77. glycolate transport via diffusion
   Glycolate [extracellular] <=> Glycolate [cytoplasm]
   Note: Transport reactions without gene associations to test for growth in draft model

78. glycolate transport via sodium symport
   Glycolate [extracellular] + Sodium [extracellular] => Glycolate [cytoplasm] + Sodium [cytoplasm]
   Genes: GA0070618_2068
   Note: Included by getModelFromHomology

79. glycerol transport via channel
   Glycerol [cytoplasm] <=> Glycerol [extracellular]
   Note: Added via addRxnsGenesMets()

80. glycine transport via proton symport
   ATP [cytoplasm] + Glycine [extracellular] + H2O [cytoplasm] => ADP [cytoplasm] + Glycine [cytoplasm] + H+ [cytoplasm] + Phosphate [cytoplasm]
   Note: Transport reactions without gene associations to test for growth in draft model

81. glycine reversible transport via proton symport
   Glycine [extracellular] + H+ [extracellular] <=> Glycine [cytoplasm] + H+ [cytoplasm]
   Genes: GA0070618_0020
   Note: Added via addRxnsGenesMets()

82. glycine transport in via sodium symport
   Glycine [extracellular] + Sodium [extracellular] => Glycine [cytoplasm] + Sodium [cytoplasm]
   Genes: GA0070618_4175
   Note: Added via addRxnsGenesMets()

83. Guanine transport via diffusion
   Guanine [extracellular] <=> Guanine [cytoplasm]
   Note: Transport reactions without gene associations to test for growth in draft model

84. H2O transport via diffusion
   H2O [extracellular] <=> H2O [cytoplasm]
   Note: Included from gap-filling with RAVEN

85. h2s transport
   Hydrogen sulfide [extracellular] <=> Hydrogen sulfide [cytoplasm]
   Note: Added via addRxnsGenesMets()

86. Heme transport via ABC system
   ATP [cytoplasm] + H2O [cytoplasm] + Heme O [extracellular] => ADP [cytoplasm] + H+ [cytoplasm] + Heme O [cytoplasm] + Phosphate [cytoplasm]
   Genes: GA0070618_1576 or GA0070618_2734 or GA0070618_2876 or GA0070618_3364 or GA0070618_4089
   Note: Included by getModelFromHomology

87. Iron (II) coupled Heme transport
   ATP [cytoplasm] + Fe2+ [extracellular] + H2O [cytoplasm] + Heme O [cytoplasm] => ADP [cytoplasm] + Fe2+ [cytoplasm] + Heme A [cytoplasm] + Phosphate [cytoplasm]

88. L-histidine transport via ABC system, EC 3.6.3.21
   ATP [cytoplasm] + H2O [cytoplasm] + L-Histidine [extracellular] => ADP [cytoplasm] + H+ [cytoplasm] + L-Histidine [cytoplasm] + Phosphate [cytoplasm]
   Note: Transport reactions without gene associations to test for growth in draft model

89. L-histidine reversible transport via proton symport
   H+ [extracellular] + L-Histidine [extracellular] <=> H+ [cytoplasm] + L-Histidine [cytoplasm]
   Genes: GA0070618_0020
   Note: Added via addRxnsGenesMets()

90. L-homoserineserine efflux via proton symport
   H+ [extracellular] + L-Homoserine [cytoplasm] => H+ [cytoplasm] + L-Homoserine [extracellular]
   Genes: GA0070618_1746
   Note: Included by getModelFromHomology

91. L-isoleucine transport via ABC system
   ATP [cytoplasm] + H2O [cytoplasm] + L-Isoleucine [extracellular] => ADP [cytoplasm] + H+ [cytoplasm] + L-Isoleucine [cytoplasm] + Phosphate [cytoplasm]
   Genes: ((GA0070618_4003 or GA0070618_4426 or GA0070618_5037 or GA0070618_6490) and GA0070618_4004) or ((GA0070618_4003 or GA0070618_4426) and (GA0070618_2760 or GA0070618_4004 or GA0070618_4427 or GA0070618_4804 or GA0070618_5038) and GA0070618_4001) or ((GA0070618_2759 or GA0070618_4003) and (GA0070618_4004 or GA0070618_4804 or GA0070618_5038))
   Note: Included by getModelFromHomology

92. L-isoleucine transport via proton symport
   H+ [extracellular] + L-Isoleucine [extracellular] <=> H+ [cytoplasm] + L-Isoleucine [cytoplasm]
   Note: Transport reactions without gene associations to test for growth in draft model

93. Indole transport via proton symport, reversible
   H+ [extracellular] + Indole [extracellular] <=> H+ [cytoplasm] + Indole [cytoplasm]
   Note: Transport reactions without gene associations to test for growth in draft model

94. Na+/myo-inositol symporter
   myo-Inositol [extracellular] + Sodium [extracellular] => myo-Inositol [cytoplasm] + Sodium [cytoplasm]
   Genes: GA0070618_2078
   Note: Included by getModelFromHomology

95. Lactose transport via ABC system
   ATP [cytoplasm] + H2O [cytoplasm] + Lactose [extracellular] => ADP [cytoplasm] + H+ [cytoplasm] + Lactose [cytoplasm] + Phosphate [cytoplasm]
   Genes: GA0070618_4551 and GA0070618_4550
   Note: Included by getModelFromHomology

96. Lactose transport via proton symport
   H+ [extracellular] + Lactose [extracellular] => H+ [cytoplasm] + Lactose [cytoplasm]
   Genes: GA0070618_1502 and GA0070618_3027
   Note: Included by getModelFromHomology

97. L-leucine transport via ABC system
   ATP [cytoplasm] + H2O [cytoplasm] + L-Leucine [extracellular] => ADP [cytoplasm] + H+ [cytoplasm] + L-Leucine [cytoplasm] + Phosphate [cytoplasm]
   Genes: ((GA0070618_4003 or GA0070618_4426 or GA0070618_5037 or GA0070618_6490) and GA0070618_4004) or ((GA0070618_4003 or GA0070618_4426) and (GA0070618_2760 or GA0070618_4004 or GA0070618_4427 or GA0070618_4804 or GA0070618_5038) and GA0070618_4001) or ((GA0070618_2759 or GA0070618_4003) and (GA0070618_4004 or GA0070618_4804 or GA0070618_5038))
   Note: Included by getModelFromHomology

98. L-leucine transport via proton symport
   H+ [extracellular] + L-Leucine [extracellular] <=> H+ [cytoplasm] + L-Leucine [cytoplasm]
   Note: Transport reactions without gene associations to test for growth in draft model

99. Lipoate transport via proton symport
   H+ [extracellular] + Lipoate [extracellular] => H+ [cytoplasm] + Lipoate [cytoplasm]
   Note: Transport reactions without gene associations to test for growth in draft model

100. LPS transport via ABC system
   ATP [cytoplasm] + H2O [cytoplasm] + Lipopolysaccharide [extracellular] => ADP [cytoplasm] + H+ [cytoplasm] + Lipopolysaccharide [cytoplasm] + Phosphate [cytoplasm]
   Genes: GA0070618_5206 or GA0070618_5207 or GA0070618_2373 or GA0070618_2374 or GA0070618_2958 or GA0070618_3019 or GA0070618_3558 or GA0070618_3573 or GA0070618_4374 or GA0070618_4590 or GA0070618_4738 or GA0070618_4781 or GA0070618_5599 or GA0070618_6103 or GA0070618_0685 or GA0070618_0686
   Note: Included by getModelFromHomology